One subsystem of 86332.0 (lanl/friendlyNets), a genome-scale metabolic model of Mogibacterium pumilum: 9 reactions and 4 genes.
The model file names no subsystems; reactions are grouped by the subsystem or pathway that their identifiers have in BiGG, VMH, KEGG or MetaCyc, so a group may be only a fragment of its pathway.

1. ATP:pantothenate 4'-phosphotransferase, EC 2.7.1.33
   PAN + ATP => ADP + H+ + 4-phosphopantothenate  (cytosol)
   Genes: WP_094233982.1

2. (R)-4'-Phosphopantothenate:L-cysteine ligase, EC 6.3.2.5
   CTP + L-Cysteine + 4-phosphopantothenate => (R)-4'-Phosphopantothenoyl-L-cysteine + PPi + CMP + 2 H+  (cytosol)
   Genes: WP_094233483.1

3. N-[(R)-4'-Phosphopantothenoyl]-L-cysteine carboxy-lyase, EC 4.1.1.36
   H+ + (R)-4'-Phosphopantothenoyl-L-cysteine => CO2 + Phosphopantetheine  (cytosol)
   Genes: WP_094233483.1

4. ATP:pantetheine-4'-phosphate adenylyltransferase, EC 2.7.7.3
   Phosphopantetheine + ATP => PPi + Dephospho-CoA  (cytosol)
   Genes: WP_094234215.1

5. ATP:dephospho-CoA 3'-phosphotransferase, EC 2.7.1.24
   Dephospho-CoA + ATP => ADP + CoA + H+  (cytosol)
   Genes: WP_094234275.1

6. (R)-4'-Phosphopantothenate:L-cysteine ligase, EC 6.3.2.5, 6.3.2.51
   ATP + L-Cysteine + 4-phosphopantothenate => PPi + AMP + 2 H+ + (R)-4'-Phosphopantothenoyl-L-cysteine  (cytosol)
   Genes: WP_094233483.1

7. ATP:pantothenate 4'-phosphotransferase, EC 2.7.1.33
   N-Pantothenoylcysteine + ATP => ADP + H+ + (R)-4'-Phosphopantothenoyl-L-cysteine  (cytosol)
   Genes: WP_094233982.1

8. ATP:pantothenate 4'-phosphotransferase, EC 2.7.1.33, 2.7.1.34
   Pantetheine + ATP => ADP + H+ + Phosphopantetheine  (cytosol)
   Genes: WP_094233982.1

9. CoA:apo-[acyl-carrier-protein] pantetheinephosphotransferase, EC 2.7.8.-, 2.7.8.7
   CoA + apo-ACP => Adenosine 3-5-bisphosphate + ACP  (cytosol)

Genes: WP_094233483.1, WP_094234275.1, WP_094234215.1, WP_094233982.1

Subsystem: Pantothenate and CoA biosynthesis